A KEGG organism pathway
Organism: Bradyrhizobium brasilense CB627 (Prokaryotes > Bacteria > Alphaproteobacteria > Bradyrhizobium) (part 3 of 3)
Derived from the reference map by orthology, which does not show that the pathway is active here.

[Further reactions]
2-Carboxy-2,5-dihydro-5-oxofuran-2-acetate <=> 2-Oxo-2,3-dihydrofuran-5-acetate. 2-Carboxy-2,5-dihydro-5-oxofuran-2-acetate <=> 2-Oxo-2,3-dihydrofuran-5-acetate + CO2 (R03470, EC 4.1.1.44). Catalysed by 4-carboxymuconolactone decarboxylase: QA636_03460, QA636_05720, QA636_17695, QA636_19520, QA636_40915, QA636_42330.
Geranoyl-CoA <=> 3-(4-Methylpent-3-en-1-yl)pent-2-enedioyl-CoA. ATP + Geranoyl-CoA + HCO3- <=> ADP + Orthophosphate + 3-(4-Methylpent-3-en-1-yl)pent-2-enedioyl-CoA (R03494, EC 6.4.1.5). Catalysed by geranyl-CoA carboxylase alpha subunit: QA636_03195; geranyl-CoA carboxylase beta subunit: QA636_03190.
3-Hydroxy-3-(4-methylpent-3-en-1-yl)glutaryl-CoA <=> 7-Methyl-3-oxo-6-octenoyl-CoA. 3-Hydroxy-3-(4-methylpent-3-en-1-yl)glutaryl-CoA <=> 7-Methyl-3-oxo-6-octenoyl-CoA + Acetate (R08090, EC 4.1.3.4). Catalysed by hydroxymethylglutaryl-CoA lyase: QA636_00765, QA636_08245, QA636_23605.
7-Methyl-3-oxo-6-octenoyl-CoA <=> 5-Methylhex-4-enoyl-CoA + Acetyl-CoA. 7-Methyl-3-oxo-6-octenoyl-CoA + CoA <=> 5-Methylhex-4-enoyl-CoA + Acetyl-CoA (R08091, EC 2.3.1.16). Catalysed by acetyl-CoA acyltransferase: QA636_06845, QA636_10140, QA636_40320, QA636_40650.
(2E)-5-Methylhexa-2,4-dienoyl-CoA <=> 3-Hydroxy-5-methylhex-4-enoyl-CoA. (2E)-5-Methylhexa-2,4-dienoyl-CoA + H2O <=> 3-Hydroxy-5-methylhex-4-enoyl-CoA (R08093, EC 4.2.1.17). Catalysed by enoyl-CoA hydratase: QA636_30150; 3-hydroxyacyl-CoA dehydrogenase / enoyl-CoA hydratase / 3-hydroxybutyryl-CoA epimerase: QA636_09320, QA636_39990.
3-Hydroxy-5-methylhex-4-enoyl-CoA <=> 5-Methyl-3-oxo-4-hexenoyl-CoA. 3-Hydroxy-5-methylhex-4-enoyl-CoA + NAD+ <=> 5-Methyl-3-oxo-4-hexenoyl-CoA + NADH + H+ (R08094, EC 1.1.1.35). Catalysed by 3-hydroxyacyl-CoA dehydrogenase / enoyl-CoA hydratase / 3-hydroxybutyryl-CoA epimerase: QA636_09320, QA636_39990.
5-Methyl-3-oxo-4-hexenoyl-CoA <=> 3-Methylcrotonyl-CoA. 5-Methyl-3-oxo-4-hexenoyl-CoA + CoA <=> 3-Methylcrotonyl-CoA + Acetyl-CoA (R08095, EC 2.3.1.16). Catalysed by acetyl-CoA acyltransferase: QA636_06845, QA636_10140, QA636_40320, QA636_40650.
(S)-Mandelate <=> (R)-Mandelate (R03791, EC 5.1.2.2). Catalysed by mandelate racemase: QA636_04295, QA636_21335.
(S)-4-Hydroxymandelate <=> 4-Hydroxyphenylglyoxylate. (S)-4-Hydroxymandelate + Acceptor <=> 4-Hydroxyphenylglyoxylate + Reduced acceptor (R04160, EC 1.1.99.31). Catalysed by (S)-mandelate dehydrogenase: QA636_07320, QA636_07380.
4-Hydroxyphenylglyoxylate <=> 4-Hydroxybenzaldehyde. 4-Hydroxyphenylglyoxylate <=> 4-Hydroxybenzaldehyde + CO2 (R02672, EC 4.1.1.7). Catalysed by benzoylformate decarboxylase: mdlC (QA636_10650), QA636_37720, QA636_40970.
(S)-4-Hydroxymandelate <=> (R)-4-Hydroxymandelate (R04161, EC 5.1.2.2). Catalysed by mandelate racemase: QA636_04295, QA636_21335.
Chloranil <=> Tetrachlorohydroquinone. Tetrachlorohydroquinone + NAD+ <=> Chloranil + NADH + H+ (R11585, EC 1.1.1.404). Catalysed by tetrachlorobenzoquinone reductase: QA636_27060.
2-Chloromaleylacetate <=> 2-Maleylacetate. 2-Chloromaleylacetate + NADH <=> 2-Maleylacetate + NAD+ + Cl- (R05355, EC 1.3.1.32). Catalysed by maleylacetate reductase: QA636_03240, QA636_08110, QA636_10455.
O-Phospho-L-serine <=> 3-Phosphonooxypyruvate. O-Phospho-L-serine + 2-Oxoglutarate <=> 3-Phosphonooxypyruvate + L-Glutamate (R04173, EC 2.6.1.52). Catalysed by phosphoserine aminotransferase: QA636_06835.
2,3,4,5-Tetrahydrodipicolinate <=> (2S,4S)-4-Hydroxy-2,3,4,5-tetrahydrodipicolinate. 2,3,4,5-Tetrahydrodipicolinate + NAD+ + H2O <=> (2S,4S)-4-Hydroxy-2,3,4,5-tetrahydrodipicolinate + NADH + H+ (R04198, EC 1.17.1.8). Catalysed by 4-hydroxy-tetrahydrodipicolinate reductase: dapB (QA636_00835).
2,3,4,5-Tetrahydrodipicolinate <=> (2S,4S)-4-Hydroxy-2,3,4,5-tetrahydrodipicolinate. 2,3,4,5-Tetrahydrodipicolinate + NADP+ + H2O <=> (2S,4S)-4-Hydroxy-2,3,4,5-tetrahydrodipicolinate + NADPH + H+ (R04199, EC 1.17.1.8). Catalysed by 4-hydroxy-tetrahydrodipicolinate reductase: dapB.
3-Chloro-cis,cis-muconate <=> Protoanemonin. 3-Chloro-cis,cis-muconate <=> Protoanemonin + Hydrochloric acid + CO2 (R05390, EC 5.5.1.1). Catalysed by muconate cycloisomerase: QA636_26985.
Protoanemonin <=> cis-Acetylacrylate. Protoanemonin + H2O <=> cis-Acetylacrylate (R05510, EC 3.1.1.45). Catalysed by carboxymethylenebutenolidase: QA636_09565, QA636_36895, QA636_42595.
2-Bromomaleylacetate <=> 2-Maleylacetate. 2-Bromomaleylacetate + NADH + H+ <=> 2-Maleylacetate + NAD+ + Bromide (R07781, EC 1.3.1.32). Catalysed by maleylacetate reductase: QA636_03240, QA636_08110, QA636_10455.
2,3,4,5-Tetrahydrodipicolinate <=> N-Succinyl-2-L-amino-6-oxoheptanedioate. Succinyl-CoA + 2,3,4,5-Tetrahydrodipicolinate + H2O <=> CoA + N-Succinyl-2-L-amino-6-oxoheptanedioate (R04365, EC 2.3.1.117). Catalysed by 2,3,4,5-tetrahydropyridine-2,6-dicarboxylate N-succinyltransferase: dapD (QA636_03640), dapD (QA636_13925).
N-Succinyl-LL-2,6-diaminoheptanedioate <=> N-Succinyl-2-L-amino-6-oxoheptanedioate. N-Succinyl-LL-2,6-diaminoheptanedioate + 2-Oxoglutarate <=> N-Succinyl-2-L-amino-6-oxoheptanedioate + L-Glutamate (R04475, EC 2.6.1.17). Catalysed by acetylornithine/N-succinyldiaminopimelate aminotransferase: QA636_04430, QA636_22905; N-succinyldiaminopimelate aminotransferase: QA636_26595.
4-Carboxy-4-hydroxy-2-oxoadipate <=> (1E,3E)-4-Hydroxybuta-1,3-diene-1,2,4-tricarboxylate. 4-Carboxy-4-hydroxy-2-oxoadipate <=> (1E)-4-Oxobut-1-ene-1,2,4-tricarboxylate + H2O (R04478, EC 4.2.1.83). Catalysed by 4-oxalmesaconate hydratase: QA636_08885.
cis-4-Carboxymethylenebut-2-en-4-olide <=> 2-Maleylacetate. cis-4-Carboxymethylenebut-2-en-4-olide + H2O <=> 2-Maleylacetate (R03893, EC 3.1.1.45). Catalysed by carboxymethylenebutenolidase: QA636_09565, QA636_36895, QA636_42595.
3-Sulfocatechol <=> 2-Hydroxymuconate. 3-Sulfocatechol + Oxygen + H2O <=> 2-Hydroxymuconate + Sulfite (R07795, EC 1.13.11.2). Catalysed by catechol 2,3-dioxygenase: QA636_03455.
Ethanol <=> Acetaldehyde. Ethanol + 2 Ferricytochrome c <=> 2 Ferrocytochrome c + Acetaldehyde + 2 H+ (R05198, EC 1.1.2.8). Catalysed by alcohol dehydrogenase (cytochrome c): QA636_14350, QA636_19035.
Parathion <=> Paraoxon. Parathion + [Reduced NADPH---hemoprotein reductase] + Oxygen <=> Paraoxon + [Oxidized NADPH---hemoprotein reductase] + Sulfur + H2O (R05259, EC 1.14.14.1). Catalysed by cytochrome P450 / NADPH-cytochrome P450 reductase: QA636_31015.
1,2-Dichloroethane <=> 2-Chloroethanol. 1,2-Dichloroethane + H2O <=> 2-Chloroethanol + Hydrochloric acid (R05284, EC 3.8.1.5). Catalysed by haloalkane dehalogenase: QA636_04375.
2-Chloroethanol <=> Chloroacetaldehyde. 2-Chloroethanol + 2 Ferricytochrome c <=> Chloroacetaldehyde + 2 Ferrocytochrome c + 2 H+ (R05285, EC 1.1.2.8). Catalysed by alcohol dehydrogenase (cytochrome c): QA636_14350, QA636_19035.
Chloroacetaldehyde <=> Chloroacetic acid. Chloroacetaldehyde + NAD+ + H2O <=> Chloroacetic acid + NADH + H+ (R05286, EC 1.2.1.3). Catalysed by aldehyde dehydrogenase (NAD+): QA636_31260, QA636_31330, QA636_32960, QA636_34970, QA636_37740.
Chloroacetic acid <=> Glycolate. Chloroacetic acid + H2O <=> Glycolate + Hydrochloric acid (R05287, EC 3.8.1.2, 3.8.1.3). Catalysed by 2-haloacid dehalogenase: QA636_05315, QA636_23855, QA636_37475, QA636_42410; haloacetate dehalogenase: QA636_37165.
4-Methylmuconolactone <=> 3-Methyl-cis,cis-hexadienedioate (R05300, EC 5.5.1.1). Catalysed by muconate cycloisomerase: QA636_26985.
trans-1,3-Dichloropropene <=> trans-3-Chloro-2-propene-1-ol. trans-1,3-Dichloropropene + H2O <=> trans-3-Chloro-2-propene-1-ol + Hydrochloric acid (R05367, EC 3.8.1.5). Catalysed by haloalkane dehalogenase: QA636_04375.
trans-3-Chloro-2-propene-1-ol <=> trans-3-Chloroallyl aldehyde. trans-3-Chloro-2-propene-1-ol + NAD+ <=> trans-3-Chloroallyl aldehyde + NADH + H+ (R05233, EC 1.1.1.1). Catalysed by alcohol dehydrogenase: QA636_01975; S-(hydroxymethyl)glutathione dehydrogenase / alcohol dehydrogenase: QA636_14495, QA636_29345, QA636_40685; alcohol dehydrogenase, propanol-preferring: QA636_24985, QA636_31405.
trans-3-Chloroallyl aldehyde <=> trans-3-Chloroacrylic acid. trans-3-Chloroallyl aldehyde + H2O <=> trans-3-Chloroacrylic acid + 2 H+ (R05237, EC 1.2.1.3). Catalysed by aldehyde dehydrogenase (NAD+): QA636_31260, QA636_31330, QA636_32960, QA636_34970, QA636_37740.
cis-1,3-Dichloropropene <=> cis-3-Chloro-2-propene-1-ol. cis-1,3-Dichloropropene + H2O <=> cis-3-Chloro-2-propene-1-ol + Hydrochloric acid (R05368, EC 3.8.1.5). Catalysed by haloalkane dehalogenase: QA636_04375.
cis-3-Chloro-2-propene-1-ol <=> cis-3-Chloroallyl aldehyde. cis-3-Chloro-2-propene-1-ol + NAD+ <=> cis-3-Chloroallyl aldehyde + NADH + H+ (R05234, EC 1.1.1.1). Catalysed by alcohol dehydrogenase: QA636_01975; S-(hydroxymethyl)glutathione dehydrogenase / alcohol dehydrogenase: QA636_14495, QA636_29345, QA636_40685; alcohol dehydrogenase, propanol-preferring: QA636_24985, QA636_31405.
cis-3-Chloroallyl aldehyde <=> cis-3-Chloroacrylic acid. cis-3-Chloroallyl aldehyde + H2O <=> cis-3-Chloroacrylic acid + 2 H+ (R05238, EC 1.2.1.3). Catalysed by aldehyde dehydrogenase (NAD+): QA636_31260, QA636_31330, QA636_32960, QA636_34970, QA636_37740.
1,3,4,6-Tetrachloro-1,4-cyclohexadiene <=> 2,4,5-Trichloro-2,5-cyclohexadiene-1-ol. 1,3,4,6-Tetrachloro-1,4-cyclohexadiene + H2O <=> 2,4,5-Trichloro-2,5-cyclohexadiene-1-ol + Hydrochloric acid (R05369, EC 3.8.1.5). Catalysed by haloalkane dehalogenase: QA636_04375.
2,4,5-Trichloro-2,5-cyclohexadiene-1-ol <=> 2,5-Dichloro-2,5-cyclohexadiene-1,4-diol. 2,4,5-Trichloro-2,5-cyclohexadiene-1-ol + H2O <=> 2,5-Dichloro-2,5-cyclohexadiene-1,4-diol + Hydrochloric acid (R05370, EC 3.8.1.5). Catalysed by haloalkane dehalogenase: QA636_04375.
2,4-Dichlorophenoxyacetate <=> 2,4-Dichlorophenol. 2,4-Dichlorophenoxyacetate + 2-Oxoglutarate + Oxygen <=> 2,4-Dichlorophenol + Glyoxylate + Succinate + CO2 (R05419, EC 1.14.11.-). Catalysed by 2,4-dichlorophenoxyacetate dioxygenase: QA636_03225, QA636_39230.
Fluorene <=> Fluoren-9-ol. Fluorene + Oxygen + NADH + H+ <=> Fluoren-9-ol + NAD+ + H2O (R05422, EC 1.14.12.12, 1.14.12.-). Catalysed by naphthalene 1,2-dioxygenase ferredoxin component: QA636_11260.
Fluorene <=> (+)-(3S,4R)-cis-3,4-Dihydroxy-3,4-dihydrofluorene. Fluorene + Oxygen + NADH + H+ <=> (+)-(3S,4R)-cis-3,4-Dihydroxy-3,4-dihydrofluorene + NAD+ (R05423, EC 1.14.12.12). Catalysed by naphthalene 1,2-dioxygenase ferredoxin component: QA636_11260.
Ethylbenzene <=> Styrene. Ethylbenzene <=> Styrene + 2 H+ (R05424, EC 1.14.12.12). Catalysed by naphthalene 1,2-dioxygenase ferredoxin component: QA636_11260.
3-Vinylcatechol <=> 2-Hydroxy-6-oxoocta-2,4,7-trienoate. 3-Vinylcatechol + Oxygen <=> 2-Hydroxy-6-oxoocta-2,4,7-trienoate (R05404, EC 1.13.11.2). Catalysed by catechol 2,3-dioxygenase: QA636_03455.
Ethylbenzene <=> (S)-1-Phenylethanol. Ethylbenzene + Oxygen + NADH + H+ <=> (S)-1-Phenylethanol + NAD+ + H2O (R05425, EC 1.14.12.12). Catalysed by naphthalene 1,2-dioxygenase ferredoxin component: QA636_11260.
Acetophenone <=> 2-Hydroxyacetophenone. 2 Acetophenone + Oxygen <=> 2 2-Hydroxyacetophenone (R05427, EC 1.14.12.12). Catalysed by naphthalene 1,2-dioxygenase ferredoxin component: QA636_11260.
Benzoylacetyl-CoA <=> Benzoyl-CoA. Benzoylacetyl-CoA + CoA <=> Benzoyl-CoA + Acetyl-CoA (R05506, EC 2.3.1.16). Catalysed by acetyl-CoA acyltransferase: QA636_06845, QA636_10140, QA636_40320, QA636_40650.
(S)-1-Phenylethanol <=> Acetophenone. (S)-1-Phenylethanol + Oxygen + NADH + H+ <=> Acetophenone + NAD+ + 2 H2O (R05426, EC 1.14.12.12). Catalysed by naphthalene 1,2-dioxygenase ferredoxin component: QA636_11260.
3-(3-Hydroxyphenyl)propanoic acid <=> 3-(2,3-Dihydroxyphenyl)propanoate. 3-(3-Hydroxyphenyl)propanoic acid + Oxygen + NADH + H+ <=> 3-(2,3-Dihydroxyphenyl)propanoate + H2O + NAD+ (R06786, EC 1.14.13.127). Catalysed by 3-(3-hydroxy-phenyl)propionate hydroxylase: QA636_02660, QA636_09150.
Phenylpropanoate <=> cis-3-(Carboxy-ethyl)-3,5-cyclo-hexadiene-1,2-diol. Phenylpropanoate + Oxygen + NADH + H+ <=> cis-3-(Carboxy-ethyl)-3,5-cyclo-hexadiene-1,2-diol + NAD+ (R06782, EC 1.14.12.19). Catalysed by 3-phenylpropionate/trans-cinnamate dioxygenase ferredoxin reductase component: QA636_07305, QA636_31210.
4-Chlorophenoxyacetate <=> 4-Chlorophenol. 4-Chlorophenoxyacetate + 2-Oxoglutarate + Oxygen <=> 4-Chlorophenol + Glyoxylate + Succinate + CO2 (R05493, EC 1.14.11.-). Catalysed by 2,4-dichlorophenoxyacetate dioxygenase: QA636_03225, QA636_39230.
4-Chlorocatechol <=> 3-Chloro-cis,cis-muconate. 4-Chlorocatechol + Oxygen <=> 3-Chloro-cis,cis-muconate (R04258, EC 1.13.11.1). Catalysed by catechol 1,2-dioxygenase: QA636_26980.
4-Chlorocatechol <=> 5-Chloro-2-hydroxymuconic semialdehyde. 4-Chlorocatechol + Oxygen <=> 5-Chloro-2-hydroxymuconic semialdehyde (R05406, EC 1.13.11.2). Catalysed by catechol 2,3-dioxygenase: QA636_03455.
Lactoyl-CoA <=> (S)-Lactate. Lactoyl-CoA + Acetate <=> (S)-Lactate + Acetyl-CoA (R05508, EC 2.8.3.1). Catalysed by propionate CoA-transferase: QA636_11930.
cis-2-Chloro-4-carboxymethylenebut-2-en-1,4-olide <=> 2-Chloromaleylacetate. cis-2-Chloro-4-carboxymethylenebut-2-en-1,4-olide + H2O <=> 2-Chloromaleylacetate (R05511, EC 3.1.1.45). Catalysed by carboxymethylenebutenolidase: QA636_09565, QA636_36895, QA636_42595.
trans-4-Carboxymethylenebut-2-en-4-olide <=> 2-Maleylacetate. trans-4-Carboxymethylenebut-2-en-4-olide + H2O <=> 2-Maleylacetate (R06838, EC 3.1.1.45). Catalysed by carboxymethylenebutenolidase: QA636_09565, QA636_36895, QA636_42595.
1-Carboxybiuret <=> Urea-1,3-dicarboxylate. 1-Carboxybiuret + H2O <=> Urea-1,3-dicarboxylate + Ammonia (R12333, EC 3.5.1.131). Catalysed by 1-carboxybiuret hydrolase: QA636_04185.
Urea-1-carboxylate <=> CO2. Urea-1-carboxylate + H2O <=> 2 CO2 + 2 Ammonia (R00005, EC 3.5.1.54). Catalysed by allophanate hydrolase: atzF (QA636_04200).
Biuret <=> Urea-1-carboxylate. Biuret + H2O <=> Urea-1-carboxylate + Ammonia (R05563, EC 3.5.1.84). Catalysed by biuret amidohydrolase: QA636_31945, QA636_31995.
Ferulate <=> Feruloyl-CoA. Ferulate + CoA + ATP <=> Feruloyl-CoA + Products of ATP breakdown (R05744, EC 6.2.1.34). Catalysed by trans-feruloyl-CoA synthase: QA636_04210, QA636_40450, QA636_40630.
N-Cyclohexylformamide <=> Cyclohexyl isocyanide. N-Cyclohexylformamide <=> Cyclohexyl isocyanide + H2O (R05771, EC 4.2.1.103). Catalysed by cyclohexyl-isocyanide hydratase: QA636_24270, QA636_37875.
(4S,7R)-4-Isopropenyl-7-methyl-2-oxo-oxepanone <=> (3S)-6-Hydroxy-3-isopropenyl-heptanoate. (4S,7R)-4-Isopropenyl-7-methyl-2-oxo-oxepanone + H2O <=> (3S)-6-Hydroxy-3-isopropenyl-heptanoate (R06392, EC 3.1.1.83). Catalysed by epsilon-lactone hydrolase: QA636_01440, QA636_32825.
(R)-Limonene <=> Limonene-1,2-epoxide. (R)-Limonene + NADH + Oxygen + H+ <=> Limonene-1,2-epoxide + NAD+ + H2O (R06398, EC 1.14.13.107). Catalysed by limonene 1,2-monooxygenase: QA636_42310.
2,5-Dichloro-carboxymethylenebut-2-en-4-olide <=> 2,5-Dichloro-4-oxohex-2-enedioate. 2,5-Dichloro-carboxymethylenebut-2-en-4-olide + H2O <=> 2,5-Dichloro-4-oxohex-2-enedioate (R06835, EC 3.1.1.45). Catalysed by carboxymethylenebutenolidase: QA636_09565, QA636_36895, QA636_42595.
2,5-Dichloro-4-oxohex-2-enedioate <=> 2-Chloro-3-oxoadipate. 2,5-Dichloro-4-oxohex-2-enedioate + 2 NADH + 2 H+ <=> 2-Chloro-3-oxoadipate + Hydrochloric acid + 2 NAD+ (R06848, EC 1.3.1.32). Catalysed by maleylacetate reductase: QA636_03240, QA636_08110, QA636_10455.
4'-Hydroxyacetophenone <=> 4-Hydroxyphenyl acetate. 4'-Hydroxyacetophenone + NADPH + H+ + Oxygen <=> 4-Hydroxyphenyl acetate + NADP+ + H2O (R06892, EC 1.14.13.84). Catalysed by 4-hydroxyacetophenone monooxygenase: QA636_14590.
1-Methylnaphthalene <=> cis-1,2-Dihydroxy-1,2-dihydro-8-methylnaphthalene. 1-Methylnaphthalene + Oxygen + NADH + H+ <=> cis-1,2-Dihydroxy-1,2-dihydro-8-methylnaphthalene + NAD+ (R06909, EC 1.14.12.12). Catalysed by naphthalene 1,2-dioxygenase ferredoxin component: QA636_11260.
1-Hydroxymethylnaphthalene <=> 1-Naphthaldehyde. 1-Hydroxymethylnaphthalene + NAD+ <=> 1-Naphthaldehyde + NADH + H+ (R06917, EC 1.1.1.1). Catalysed by alcohol dehydrogenase: QA636_01975; S-(hydroxymethyl)glutathione dehydrogenase / alcohol dehydrogenase: QA636_14495, QA636_29345, QA636_40685; alcohol dehydrogenase, propanol-preferring: QA636_24985, QA636_31405.
(2-Naphthyl)methanol <=> 2-Naphthaldehyde. (2-Naphthyl)methanol + NAD+ <=> 2-Naphthaldehyde + NADH + H+ (R06927, EC 1.1.1.1). Catalysed by alcohol dehydrogenase: QA636_01975; S-(hydroxymethyl)glutathione dehydrogenase / alcohol dehydrogenase: QA636_14495, QA636_29345, QA636_40685; alcohol dehydrogenase, propanol-preferring: QA636_24985, QA636_31405.
(2-Naphthyl)methanol <=> cis-1,2-Dihydroxy-1,2-dihydro-7-hydroxymethylnaphthalene. (2-Naphthyl)methanol + Oxygen + NADH + H+ <=> cis-1,2-Dihydroxy-1,2-dihydro-7-hydroxymethylnaphthalene + NAD+ (R06930, EC 1.14.12.12). Catalysed by naphthalene 1,2-dioxygenase ferredoxin component: QA636_11260.
2-Methylnaphthalene <=> cis-1,2-Dihydroxy-1,2-dihydro-7-methylnaphthalene. 2-Methylnaphthalene + Oxygen + NADH + H+ <=> cis-1,2-Dihydroxy-1,2-dihydro-7-methylnaphthalene + NAD+ (R06937, EC 1.14.12.12). Catalysed by naphthalene 1,2-dioxygenase ferredoxin component: QA636_11260.
Phenylacetonitrile <=> 2-Phenylacetamide. Phenylacetonitrile + H2O <=> 2-Phenylacetamide (R07854, EC 4.2.1.84). Catalysed by nitrile hydratase subunit alpha: nthA; nitrile hydratase subunit beta: nthB.
2-Phenylacetamide <=> Phenylacetic acid. 2-Phenylacetamide + H2O <=> Phenylacetic acid + Ammonia (R02540, EC 3.5.1.4). Catalysed by amidase: QA636_12620, QA636_17180, QA636_25790, QA636_25860, QA636_28740, QA636_28780, QA636_28815, QA636_30840, QA636_32655, QA636_32660, QA636_40675, QA636_41755.
Phenylacetonitrile <=> Phenylacetic acid. Phenylacetonitrile + 2 H2O <=> Phenylacetic acid + Ammonia (R07855, EC 3.5.5.1). Catalysed by nitrilase: QA636_06465, QA636_20175, QA636_23045, QA636_25770.
(S)-Mandelate <=> alpha-Oxo-benzeneacetic acid. (S)-Mandelate + FMN <=> alpha-Oxo-benzeneacetic acid + Reduced FMN (R07664, EC 1.1.99.31). Catalysed by (S)-mandelate dehydrogenase: QA636_07320, QA636_07380.
alpha-Oxo-benzeneacetic acid <=> Benzaldehyde. alpha-Oxo-benzeneacetic acid <=> Benzaldehyde + CO2 (R01764, EC 4.1.1.7). Catalysed by benzoylformate decarboxylase: mdlC, QA636_37720, QA636_40970.
beta-1,2,3,4,5,6-Hexachlorocyclohexane <=> beta-2,3,4,5,6-Pentachlorocyclohexanol. beta-1,2,3,4,5,6-Hexachlorocyclohexane + H2O <=> beta-2,3,4,5,6-Pentachlorocyclohexanol + Hydrochloric acid (R07669, EC 3.8.1.5). Catalysed by haloalkane dehalogenase: QA636_04375.
beta-2,3,4,5,6-Pentachlorocyclohexanol <=> beta-2,3,5,6-Tetrachloro-1,4-cyclohexanediol. beta-2,3,4,5,6-Pentachlorocyclohexanol + H2O <=> beta-2,3,5,6-Tetrachloro-1,4-cyclohexanediol + Hydrochloric acid (R07670, EC 3.8.1.5). Catalysed by haloalkane dehalogenase: QA636_04375.
Anthracene <=> Anthracene-cis-1,2-dihydrodiol. Anthracene + Oxygen + NADH + H+ <=> Anthracene-cis-1,2-dihydrodiol + NAD+ (R07704, EC 1.14.12.12). Catalysed by naphthalene 1,2-dioxygenase ferredoxin component: QA636_11260.
Nitrobenzene <=> Catechol. Nitrobenzene + Oxygen + NADH + H+ <=> Catechol + Nitrite + NAD+ (R07706, EC 1.14.12.23). Catalysed by naphthalene 1,2-dioxygenase ferredoxin component: QA636_11260.
Bromoxynil <=> 3,5-Dibromo-4-hydroxybenzamide. Bromoxynil + H2O <=> 3,5-Dibromo-4-hydroxybenzamide (R07780, EC 4.2.1.84). Catalysed by nitrile hydratase subunit alpha: nthA; nitrile hydratase subunit beta: nthB.
3-Hydroxy-5-oxohexanoate <=> 3-Hydroxy-5-oxohexanoyl-CoA. 3-Hydroxy-5-oxohexanoate + Acetyl-CoA <=> 3-Hydroxy-5-oxohexanoyl-CoA + Acetate (R07832, EC 2.8.3.8). Catalysed by acetate CoA/acetoacetate CoA-transferase alpha subunit: QA636_15295; acetate CoA/acetoacetate CoA-transferase beta subunit: QA636_15290.
Thiobenzamide <=> Thiobenzamide S-oxide. Thiobenzamide + Oxygen + NADPH + H+ <=> Thiobenzamide S-oxide + NADP+ + H2O (R07836, EC 1.14.13.-). Catalysed by monooxygenase: QA636_41305.
Thiobenzamide S-oxide <=> Thiobenzamide S,S-dioxide. Thiobenzamide S-oxide + NADPH + H+ + Oxygen <=> Thiobenzamide S,S-dioxide + NADP+ + H2O (R07837, EC 1.14.13.-). Catalysed by monooxygenase: QA636_41305.
Benzonitrile <=> Benzoate. Benzonitrile + 2 H2O <=> Benzoate + Ammonia (R05591, EC 3.5.5.1). Catalysed by nitrilase: QA636_06465, QA636_20175, QA636_23045, QA636_25770.
Benzonitrile <=> Benzamide. Benzonitrile + H2O <=> Benzamide (R05596, EC 4.2.1.84). Catalysed by nitrile hydratase subunit alpha: nthA; nitrile hydratase subunit beta: nthB.
Benzamide <=> Benzoate. Benzamide + H2O <=> Benzoate + Ammonia (R05590, EC 3.5.1.4). Catalysed by amidase: QA636_12620, QA636_17180, QA636_25790, QA636_25860, QA636_28740, QA636_28780, QA636_28815, QA636_30840, QA636_32655, QA636_32660, QA636_40675, QA636_41755.
Trinitrotoluene <=> 4-Hydroxylamino-2,6-dinitrotoluene. Trinitrotoluene + 2 NADPH + 2 H+ <=> 4-Hydroxylamino-2,6-dinitrotoluene + 2 NADP+ + H2O (R08014, EC 1.-.-.-). Catalysed by N-ethylmaleimide reductase: QA636_09385, QA636_37730.
2,4-Diamino-6-nitrotoluene <=> 2,4-Diamino-6-hydroxylaminotoluene (R08034, EC 1.12.99.6). Catalysed by hydrogenase large subunit: QA636_36370; hydrogenase small subunit: QA636_36375.
Trinitrotoluene <=> 4-Hydroxylamino-2,6-dinitrotoluene. Trinitrotoluene + 2 NADH + 2 H+ <=> 4-Hydroxylamino-2,6-dinitrotoluene + 2 NAD+ + H2O (R08017, EC 1.-.-.-). Catalysed by N-ethylmaleimide reductase: QA636_09385, QA636_37730.
Trinitrotoluene <=> 2-Hydroxylamino-4,6-dinitrotoluene. Trinitrotoluene + 2 NADH + 2 H+ <=> 2-Hydroxylamino-4,6-dinitrotoluene + 2 NAD+ + H2O (R08042, EC 1.-.-.-). Catalysed by N-ethylmaleimide reductase: QA636_09385, QA636_37730.
Links (R)-(+)-Citronellal and Citronellate. (R)-(+)-Citronellal + NAD+ + H2O <=> Citronellate + NADH + H+ (R08087, EC 1.2.1.-). Catalysed by citronellol/citronellal dehydrogenase: QA636_01370.
Citronellyl-CoA <=> Geranoyl-CoA. Citronellyl-CoA + Acceptor <=> Geranoyl-CoA + Reduced acceptor (R08089, EC 1.3.99.-). Catalysed by citronellyl-CoA dehydrogenase: QA636_03160.
Links (S)-(-)-Citronellal and Citronellate. (S)-(-)-Citronellal + NAD+ + H2O <=> Citronellate + NADH + H+ (R08096, EC 1.2.1.-). Catalysed by citronellol/citronellal dehydrogenase: QA636_01370.
2-Fluorobenzoate <=> 2-Fluorocyclohexadiene-cis,cis-1,2-diol-1-carboxylate. 2-Fluorobenzoate + NADH + H+ + Oxygen <=> 2-Fluorocyclohexadiene-cis,cis-1,2-diol-1-carboxylate + NAD+ (R08100, EC 1.14.12.10). Catalysed by benzoate/toluate 1,2-dioxygenase subunit alpha: QA636_11270; benzoate/toluate 1,2-dioxygenase subunit beta: QA636_11265.
2-Fluorobenzoate <=> 6-Fluorocyclohexadiene-cis,cis-1,2-diol-1-carboxylate. 2-Fluorobenzoate + NADH + H+ + Oxygen <=> 6-Fluorocyclohexadiene-cis,cis-1,2-diol-1-carboxylate + NAD+ (R08101, EC 1.14.12.10). Catalysed by benzoate/toluate 1,2-dioxygenase subunit alpha: QA636_11270; benzoate/toluate 1,2-dioxygenase subunit beta: QA636_11265.
3-Fluorocatechol <=> 2-Fluoro-cis,cis-muconate. 3-Fluorocatechol + Oxygen <=> 2-Fluoro-cis,cis-muconate (R08114, EC 1.13.11.1). Catalysed by catechol 1,2-dioxygenase: QA636_26980.
5-Fluoromuconolactone <=> 2-Maleylacetate. 5-Fluoromuconolactone + H2O <=> 2-Maleylacetate + Hydrofluoric acid (R08120, EC 3.1.1.45). Catalysed by carboxymethylenebutenolidase: QA636_09565, QA636_36895, QA636_42595.
4-Fluorocatechol <=> 3-Fluoro-cis,cis-muconate. 4-Fluorocatechol + Oxygen <=> 3-Fluoro-cis,cis-muconate (R08115, EC 1.13.11.1). Catalysed by catechol 1,2-dioxygenase: QA636_26980.
3-Fluoro-cis,cis-muconate <=> 4-Fluoromuconolactone (R08116, EC 5.5.1.1). Catalysed by muconate cycloisomerase: QA636_26985.
4-Fluoromuconolactone <=> 2-Maleylacetate. 4-Fluoromuconolactone + H2O <=> 2-Maleylacetate + Hydrofluoric acid (R08121, EC 3.1.1.45). Catalysed by carboxymethylenebutenolidase: QA636_09565, QA636_36895, QA636_42595.
3-Fluorobenzoate <=> 3-Fluorocyclohexadiene-cis,cis-1,2-diol-1-carboxylate. 3-Fluorobenzoate + NADH + Oxygen + H+ <=> 3-Fluorocyclohexadiene-cis,cis-1,2-diol-1-carboxylate + NAD+ (R08108, EC 1.14.12.10). Catalysed by benzoate/toluate 1,2-dioxygenase subunit alpha: QA636_11270; benzoate/toluate 1,2-dioxygenase subunit beta: QA636_11265.
3-Fluorobenzoate <=> 5-Fluorocyclohexadiene-cis,cis-1,2-diol-1-carboxylate. 3-Fluorobenzoate + NADH + H+ + Oxygen <=> 5-Fluorocyclohexadiene-cis,cis-1,2-diol-1-carboxylate + NAD+ (R08109, EC 1.14.12.10). Catalysed by benzoate/toluate 1,2-dioxygenase subunit alpha: QA636_11270; benzoate/toluate 1,2-dioxygenase subunit beta: QA636_11265.
4-Fluorobenzoate <=> 4-Fluorocyclohexadiene-cis,cis-1,2-diol-1-carboxylate. 4-Fluorobenzoate + NADH + H+ + Oxygen <=> 4-Fluorocyclohexadiene-cis,cis-1,2-diol-1-carboxylate + NAD+ (R08110, EC 1.14.12.10). Catalysed by benzoate/toluate 1,2-dioxygenase subunit alpha: QA636_11270; benzoate/toluate 1,2-dioxygenase subunit beta: QA636_11265.
L-Fucose <=> L-Fucono-1,5-lactone. L-Fucose + NAD+ <=> L-Fucono-1,5-lactone + NADH + H+ (R08926, EC 1.1.1.122). Catalysed by D-threo-aldose 1-dehydrogenase: QA636_08700.
L-Fucono-1,5-lactone <=> L-Fuconate. L-Fucono-1,5-lactone + H2O <=> L-Fuconate (R10689, EC 3.1.1.120). Catalysed by L-fucono-1,5-lactonase: QA636_08705.
2-Dehydro-3-deoxy-L-fuconate <=> 2,4-Diketo-3-deoxy-L-fuconate. 2-Dehydro-3-deoxy-L-fuconate + NAD+ <=> 2,4-Diketo-3-deoxy-L-fuconate + NADH + H+ (R10690, EC 1.1.1.434). Catalysed by 2-dehydro-3-deoxy-L-fuconate 4-dehydrogenase: QA636_26390.
Tetrachlorocatechol <=> Tetrachloro-cis,cis-muconate. Tetrachlorocatechol + Oxygen <=> Tetrachloro-cis,cis-muconate (R09134, EC 1.13.11.1). Catalysed by catechol 1,2-dioxygenase: QA636_26980.
2,3,5-Trichlorodienelactone <=> 2,3,5-Trichloromaleylacetate. 2,3,5-Trichlorodienelactone + H2O <=> 2,3,5-Trichloromaleylacetate (R09136, EC 3.1.1.45). Catalysed by carboxymethylenebutenolidase: QA636_09565, QA636_36895, QA636_42595.
2,3,5-Trichloromaleylacetate <=> 2,4-Dichloro-3-oxoadipate. 2,3,5-Trichloromaleylacetate + 2 NADH + 2 H+ <=> 2,4-Dichloro-3-oxoadipate + 2 NAD+ + Hydrochloric acid (R09137, EC 1.3.1.32). Catalysed by maleylacetate reductase: QA636_03240, QA636_08110, QA636_10455.
2,3,5-Trichloromaleylacetate <=> 2,4-Dichloro-3-oxoadipate. 2,3,5-Trichloromaleylacetate + 2 NADPH + 2 H+ <=> 2,4-Dichloro-3-oxoadipate + 2 NADP+ + Hydrochloric acid (R09138, EC 1.3.1.32). Catalysed by maleylacetate reductase: QA636_03240, QA636_08110, QA636_10455.
Benzo[a]pyrene <=> Benzo[a]pyrene-cis-9,10-dihydrodiol. Benzo[a]pyrene + Oxygen + NADH + H+ <=> Benzo[a]pyrene-cis-9,10-dihydrodiol + NAD+ (R09159, EC 1.14.12.12). Catalysed by naphthalene 1,2-dioxygenase ferredoxin component: QA636_11260.
3-Chloro-2-methyldienelactone <=> 3-Chloro-2-methylmaleylacetate. 3-Chloro-2-methyldienelactone + H2O <=> 3-Chloro-2-methylmaleylacetate (R09220, EC 3.1.1.45). Catalysed by carboxymethylenebutenolidase: QA636_09565, QA636_36895, QA636_42595.
2-Chloro-5-methyl-cis-dienelactone <=> 2-Chloro-5-methylmaleylacetate. 2-Chloro-5-methyl-cis-dienelactone + H2O <=> 2-Chloro-5-methylmaleylacetate (R09222, EC 3.1.1.45). Catalysed by carboxymethylenebutenolidase: QA636_09565, QA636_36895, QA636_42595.
2-Chloro-5-methylmaleylacetate <=> 5-Methylmaleylacetate. 2-Chloro-5-methylmaleylacetate + NADH + H+ <=> 5-Methylmaleylacetate + NAD+ + Hydrochloric acid (R09223, EC 1.3.1.32). Catalysed by maleylacetate reductase: QA636_03240, QA636_08110, QA636_10455.
5-Methylmaleylacetate <=> 2-Methyl-3-oxoadipate. 5-Methylmaleylacetate + NADH + H+ <=> 2-Methyl-3-oxoadipate + NAD+ (R09224, EC 1.3.1.32). Catalysed by maleylacetate reductase: QA636_03240, QA636_08110, QA636_10455.
2,4-Dinitrotoluene <=> 4-Methyl-5-nitrocatechol. 2,4-Dinitrotoluene + NADH + Oxygen + H+ <=> 4-Methyl-5-nitrocatechol + NAD+ + Nitrite (R09233, EC 1.14.12.24). Catalysed by naphthalene 1,2-dioxygenase ferredoxin component: QA636_11260.
(S)-Limonene <=> (4S)-Limonene-1,2-epoxide. (S)-Limonene + NADH + H+ + Oxygen <=> (4S)-Limonene-1,2-epoxide + NAD+ + H2O (R09385, EC 1.14.13.107). Catalysed by limonene 1,2-monooxygenase: QA636_42310.
(S)-Limonene <=> (4S)-Limonene-1,2-epoxide. (S)-Limonene + NADPH + Oxygen + H+ <=> (4S)-Limonene-1,2-epoxide + NADP+ + H2O (R09389, EC 1.14.13.107). Catalysed by limonene 1,2-monooxygenase: QA636_42310.
(R)-Limonene <=> Limonene-1,2-epoxide. (R)-Limonene + NADPH + Oxygen + H+ <=> Limonene-1,2-epoxide + NADP+ + H2O (R09393, EC 1.14.13.107). Catalysed by limonene 1,2-monooxygenase: QA636_42310.
(R)-Lactate <=> Methylglyoxal. (R)-Lactate <=> Methylglyoxal + H2O (R09796, EC 4.2.1.130). Catalysed by D-lactate dehydratase / protein deglycase: hchA (QA636_25365).
Links beta-Citronellol and (R)-(+)-Citronellal. beta-Citronellol + NAD+ <=> (R)-(+)-Citronellal + NADH + H+ (R10125, EC 1.1.1.-). Catalysed by citronellol/citronellal dehydrogenase: QA636_01370.
Links (-)-Citronellol and (S)-(-)-Citronellal. (-)-Citronellol + NAD+ <=> (S)-(-)-Citronellal + NADH + H+ (R10126, EC 1.1.1.-). Catalysed by citronellol/citronellal dehydrogenase: QA636_01370.
Methanesulfonic acid <=> Sulfite. Methanesulfonic acid + Reduced FMN + Oxygen <=> FMN + Sulfite + H2O + Formaldehyde (R10206, EC 1.14.14.34, 1.14.14.5). Catalysed by FMN reductase: QA636_34805; alkanesulfonate monooxygenase: ssuD (QA636_07110), QA636_08585, QA636_31850, QA636_42350.
Oxamate <=> Ammonia + Oxalate. Oxamate + H2O <=> Oxalate + Ammonia (R11617, EC 3.5.1.126). Catalysed by oxamate amidohydrolase: ggt (QA636_16320).
3,24-Dioxocholest-4-en-26-oyl-CoA <=> 3-Oxochol-4-en-24-oyl-CoA. 3,24-Dioxocholest-4-en-26-oyl-CoA + CoA <=> 3-Oxochol-4-en-24-oyl-CoA + Propanoyl-CoA (R13467, EC 2.3.1.16). Catalysed by acetyl-CoA acyltransferase: QA636_06845, QA636_10140, QA636_40320, QA636_40650.
3,22-Dioxochol-4-en-24-oyl-CoA <=> 3-Oxopregnene-20-carboxyl-CoA. 3,22-Dioxochol-4-en-24-oyl-CoA + CoA <=> 3-Oxopregnene-20-carboxyl-CoA + Acetyl-CoA (R13471, EC 2.3.1.16). Catalysed by acetyl-CoA acyltransferase: QA636_06845, QA636_10140, QA636_40320, QA636_40650.
3-[(3aS,4S,5R,7aS)-5-Hydroxy-7a-methyl-1-oxooctahydro-1H-inden-4-yl]-3-oxopropanoyl-CoA <=> (3aS,4S,5R,7aS)-5-Hydroxy-7a-methyl-1-oxooctahydro-1H-indene-4-carboxyl-CoA + Acetyl-CoA. 3-[(3aS,4S,5R,7aS)-5-Hydroxy-7a-methyl-1-oxooctahydro-1H-inden-4-yl]-3-oxopropanoyl-CoA + CoA <=> (3aS,4S,5R,7aS)-5-Hydroxy-7a-methyl-1-oxooctahydro-1H-indene-4-carboxyl-CoA + Acetyl-CoA (R13479, EC 2.3.1.16). Catalysed by acetyl-CoA acyltransferase: QA636_06845, QA636_10140, QA636_40320, QA636_40650.
9-Carboxy-6-methyl-3,7-dioxononanoyl-CoA <=> 7-Carboxy-4-methyl-5-oxoheptanoyl-CoA. 9-Carboxy-6-methyl-3,7-dioxononanoyl-CoA + CoA <=> 7-Carboxy-4-methyl-5-oxoheptanoyl-CoA + Acetyl-CoA (R13483, EC 2.3.1.16). Catalysed by acetyl-CoA acyltransferase: QA636_06845, QA636_10140, QA636_40320, QA636_40650.
Guanidine <=> Carboxyguanidine. ATP + Guanidine + HCO3- <=> ADP + Orthophosphate + Carboxyguanidine (R13626, EC 6.3.4.26). Catalysed by urea/guanidine carboxylase: uca (QA636_37960).

[Other genes on the map]
QA636_02700: CaiB/BaiF CoA-transferase family protein [K01796; EC 5.1.99.4]
QA636_27815: CaiB/BaiF CoA-transferase family protein [K01796; EC 5.1.99.4]
QA636_32955: RbsD/FucU family protein [K02431; EC 5.1.3.29]
QA636_16540: 2Fe-2S iron-sulfur cluster-binding protein [K04755]
QA636_08000: 3-keto-5-aminohexanoate cleavage protein [K27848; EC 2.3.1.318]
QA636_10510: enoyl-CoA hydratase [K28232; EC 4.2.1.-]

Name of this pathway: Microbial metabolism in diverse environments - Bradyrhizobium brasilense CB627
KEGG pathway bbra01120

[Modules complete in this genome]
Ectoine biosynthesis, aspartate => ectoine (M00033)
Pentose phosphate pathway (Pentose phosphate cycle) (M00004)
Pentose phosphate pathway, oxidative phase, glucose-6P => ribulose-5P (M00006)
Pentose phosphate pathway, non-oxidative phase, fructose-6P => ribose-5P (M00007)
Assimilatory sulfate reduction, sulfate => H2S (M00176)
Assimilatory nitrate reduction, nitrate => ammonia (M00531)
Sulfur oxidation, SOX system, thiosulfate => sulfate (M00595)
Catechol ortho-cleavage, catechol => 3-oxoadipate (M00568)
Phosphate acetyltransferase-acetate kinase pathway, acetyl-CoA => acetate (M00579)
CAM (Crassulacean acid metabolism), dark (M00168)
Reductive pentose phosphate cycle (Calvin cycle) (M00165)
CAM (Crassulacean acid metabolism), light (M00169)
Nitrogen fixation, nitrogen => ammonia (M00175)
